Pathway: Sulfur cycle - Terrilactibacillus sp. S3-3
KEGG pathway tei01320
Organism: Terrilactibacillus sp. S3-3 (Prokaryotes > Bacteria > Bacilli > Terrilactibacillus)
Derived from the reference map by orthology, which does not show that the pathway is active here.
Only part of this genome's gene assignments is listed here.
Class: Pathway map

[Reactions]
* Adenylyl sulfate => 3'-Phosphoadenylyl sulfate. ATP + Adenylyl sulfate <=> ADP + 3'-Phosphoadenylyl sulfate (R00509, EC 2.7.1.25). Catalysed by adenylylsulfate kinase: cysC (QS257_11470).
